One subsystem of Path2Models BMID000000141722, a genome-scale metabolic model of Anaerococcus prevotii (strain ATCC 9321 / DSM 20548 / JCM 6508 / PC1): 7 reactions and 2 genes.
The model assigns no subsystems; reactions are grouped by the KEGG pathway of their KEGG reaction, so a group may be only a fragment of its pathway. Arrows are two-way because the pipeline did not curate directions.

1. ATP:pyridoxal 5'-phosphotransferase, EC 2.7.1.35
   H(+) + pyridoxamine 5'-phosphate(1-) + ADP ⇌ ATP + pyridoxaminium(1+)  (intracellular)
   Genes: Apre_0428

2. pyridoxamine-5'-phosphate phosphohydrolase, EC 3.1.3.74
   H2O + pyridoxamine 5'-phosphate(1-) ⇌ pyridoxaminium(1+) + phosphate  (intracellular)
   Genes: Apre_0428

3. ATP:pyridoxine 5'-phosphotransferase, EC 2.7.1.-, 2.7.1.35
   H(+) + pyridoxine 5'-phosphate(2-) + ADP ⇌ ATP + pyridoxine  (intracellular)
   Genes: Apre_0428

4. pyridoxine-5'-phosphate phosphohydrolase, EC 3.1.3.74
   H2O + pyridoxine 5'-phosphate(2-) ⇌ pyridoxine + phosphate  (intracellular)
   Genes: Apre_0428

5. Pyridoxal 5-phosphate synthase, EC 4.3.3.6
   H(+) + pyridoxal 5'-phosphate + 3 H2O + L-glutamate + phosphate ⇌ D-ribulose 5-phosphate(2-) + L-glutamine zwitterion + D-glyceraldehyde 3-phosphate  (intracellular)
   Genes: Apre_0049

6. ATP:pyridoxal 5'-phosphotransferase, EC 2.7.1.35
   H(+) + pyridoxal 5'-phosphate + ADP ⇌ ATP + pyridoxal  (intracellular)
   Genes: Apre_0428

7. pyridoxal-5'-phosphate phosphohydrolase, EC 3.1.3.74
   pyridoxal + phosphate ⇌ pyridoxal 5'-phosphate + H2O  (intracellular)
   Genes: Apre_0428

Subsystem: Vitamin B6 metabolism